One subsystem of Path2Models BMID000000142362, a genome-scale metabolic model of Neisseria meningitidis serogroup B / serotype 15 (strain H44/76): 24 reactions and 22 genes.
The model assigns no subsystems; reactions are grouped by the KEGG pathway of their KEGG reaction, so a group may be only a fragment of its pathway. Arrows are two-way because the pipeline did not curate directions.

1. oxalosuccinate carboxy-lyase (2-oxoglutarate-forming), EC 1.1.1.41, 1.1.1.42, 4.1.1.-
   H(+) + oxalatosuccinate(3-) <=> CO(2) + 2-oxoglutarate  (intracellular)
   Genes: NMBH4476_1251

2. R00621, EC 1.2.4.2
   2 H(+) + 2-oxoglutarate + Thiamine diphosphate <=> CO(2) + 3-Carboxy-1-hydroxypropyl-ThPP  (intracellular)
   Genes: NMBH4476_1218 or NMBH4476_0875 or NMBH4476_1216 or NMBH4476_1217 or NMBH4476_1225

3. R03316, EC 1.2.4.2
   [Dihydrolipoyllysine-residue succinyltransferase] S-succinyldihydrolipoyllysine + Thiamine diphosphate <=> 3-Carboxy-1-hydroxypropyl-ThPP + Enzyme N6-(lipoyl)lysine  (intracellular)
   Genes: NMBH4476_1218 or NMBH4476_0875 or NMBH4476_1216 or NMBH4476_1217 or NMBH4476_1225

4. R03270, EC 1.2.4.1
   H(+) + [Dihydrolipoyllysine-residue acetyltransferase] S-acetyldihydrolipoyllysine + Thiamine diphosphate <=> 2-Hydroxyethyl-ThPP + Enzyme N6-(lipoyl)lysine  (intracellular)
   Genes: NMBH4476_0877 or NMBH4476_0875 or NMBH4476_0876 or NMBH4476_1216 or NMBH4476_1225

5. pyruvate:thiamin diphosphate acetaldehydetransferase (decarboxylating), EC 1.2.4.1, 2.2.1.6, 4.1.1.1
   H(+) + H(+) + pyruvate + Thiamine diphosphate <=> CO(2) + 2-Hydroxyethyl-ThPP  (intracellular)
   Genes: NMBH4476_0877 or NMBH4476_0654 or NMBH4476_0655 or NMBH4476_0875 or NMBH4476_0876 or NMBH4476_1216 or NMBH4476_1225

6. pyruvate:ferredoxin 2-oxidoreductase (CoA-acetylating), EC 1.2.7.-, 1.2.7.1
   H(+) + CO(2) + reduced ferredoxin + acetyl-CoA(4-) <=> CoA + oxidized ferredoxin + pyruvate  (intracellular)
   Genes: NMBH4476_0875 or NMBH4476_0876 or NMBH4476_0877 or NMBH4476_1216 or NMBH4476_1225

7. 2-oxoglutarate:ferredoxin oxidoreductase (decarboxylating), EC 1.2.7.3
   2 H(+) + CO(2) + 2 reduced ferredoxin + succinyl-CoA(5-) <=> CoA + 2 oxidized ferredoxin + 2-oxoglutarate  (intracellular)
   Genes: NMBH4476_0875 or NMBH4476_1216 or NMBH4476_1217 or NMBH4476_1218 or NMBH4476_1225

8. Isocitrate:NAD+ oxidoreductase (decarboxylating), EC 1.1.1.286, 1.1.1.41
   NAD(+) + isocitrate(3-) <=> NADH(2-) + CO(2) + 2-oxoglutarate  (intracellular)
   Genes: NMBH4476_1251

9. ATP:oxaloacetate carboxy-lyase (transphosphorylating;phosphoenolpyruvate-forming), EC 4.1.1.49
   CO(2) + ADP + phosphoenolpyruvate <=> ATP + oxaloacetate  (intracellular)
   Genes: NMBH4476_2006

10. acetyl-CoA:oxaloacetate C-acetyltransferase (thioester-hydrolysing), EC 2.3.3.1, 2.3.3.3, 4.1.3.7
   H2O + acetyl-CoA(4-) + oxaloacetate <=> H(+) + CoA + citrate  (intracellular)
   Genes: NMBH4476_1219

11. citrate hydro-lyase (cis-aconitate-forming), EC 4.2.1.3, 4.2.1.4
   H2O + cis-aconitate(3-) <=> citrate  (intracellular)
   Genes: NMBH4476_0426 or NMBH4476_0659

12. acetyl-CoA:oxaloacetate C-acetyltransferase [(pro-S)-carboxymethyl-forming, ADP-phosphorylating], EC 2.3.3.8, 4.1.3.6
   CoA + citrate + ATP <=> acetyl-CoA(4-) + oxaloacetate + ADP + phosphate  (intracellular)
   Genes: NMBH4476_1219

13. acetyl-CoA:enzyme N6-(dihydrolipoyl)lysine S-acetyltransferase, EC 2.3.1.12
   dihydrolipoylprotein + acetyl-CoA(4-) <=> CoA + [Dihydrolipoyllysine-residue acetyltransferase] S-acetyldihydrolipoyllysine  (intracellular)
   Genes: NMBH4476_0876 or NMBH4476_0875 or NMBH4476_0877 or NMBH4476_1216 or NMBH4476_1225

14. GTP:oxaloacetate carboxy-lyase (adding GTP;phosphoenolpyruvate-forming), EC 4.1.1.32
   H(+) + oxaloacetate + GTP <=> CO(2) + GDP(2-) + phosphoenolpyruvate  (intracellular)
   Genes: NMBH4476_2006

15. ITP:oxaloacetate carboxy-lyase (adding ITP; phosphoenolpyruvate-forming), EC 4.1.1.32, 4.1.1.49
   H(+) + CO(2) + phosphoenolpyruvate + IDP <=> ITP(3-) + oxaloacetate  (intracellular)
   Genes: NMBH4476_2006

16. Succinate:CoA ligase (IDP-forming), EC 6.2.1.4
   H(+) + phosphate + IDP + succinyl-CoA(5-) <=> CoA + succinate(2-) + ITP(3-)  (intracellular)
   Genes: NMBH4476_1213 or NMBH4476_1214

17. Succinate:CoA ligase (ADP-forming), EC 6.2.1.4, 6.2.1.5
   ADP + phosphate + succinyl-CoA(5-) <=> CoA + succinate(2-) + ATP  (intracellular)
   Genes: NMBH4476_1213 or NMBH4476_1214

18. Succinate:CoA ligase (GDP-forming), EC 6.2.1.4
   H(+) + CoA + succinate(2-) + GTP <=> GDP(2-) + phosphate + succinyl-CoA(5-)  (intracellular)
   Genes: NMBH4476_1213 or NMBH4476_1214

19. succinyl-CoA:enzyme N6-(dihydrolipoyl)lysine S-succinyltransferase, EC 2.3.1.61
   dihydrolipoylprotein + succinyl-CoA(5-) <=> CoA + [Dihydrolipoyllysine-residue succinyltransferase] S-succinyldihydrolipoyllysine  (intracellular)
   Genes: NMBH4476_1217 or NMBH4476_0875 or NMBH4476_1216 or NMBH4476_1218 or NMBH4476_1225

20. Succinate:ubiquinone oxidoreductase, EC 1.3.5.1
   succinate(2-) + Ubiquinone <=> Ubiquinol + fumarate(2-)  (intracellular)
   Genes: NMBH4476_1221 or NMBH4476_1222 or NMBH4476_1223 or NMBH4476_1224

21. (S)-malate hydro-lyase (fumarate-forming), EC 4.2.1.2
   H2O + fumarate(2-) <=> (S)-malate  (intracellular)
   Genes: NMBH4476_0614 or NMBH4476_0762

22. enzyme N6-(dihydrolipoyl)lysine:NAD+ oxidoreductase, EC 1.8.1.4
   H(+) + NADH(2-) + Enzyme N6-(lipoyl)lysine <=> dihydrolipoylprotein + NAD(+)  (intracellular)
   Genes: NMBH4476_0875 or NMBH4476_1216 or NMBH4476_1225 or NMBH4476_1217 or NMBH4476_1218 or NMBH4476_0876 or NMBH4476_0877

23. Isocitrate:NADP+ oxidoreductase, EC 1.1.1.42
   H(+) + oxalatosuccinate(3-) + NADPH <=> NADP(+) + isocitrate(3-)  (intracellular)
   Genes: NMBH4476_1251

24. isocitrate hydro-lyase (cis-aconitate-forming), EC 4.2.1.3
   H2O + cis-aconitate(3-) <=> isocitrate(3-)  (intracellular)
   Genes: NMBH4476_0426 or NMBH4476_0659

Genes: NMBH4476_0877, NMBH4476_0654, NMBH4476_0655, NMBH4476_0875, NMBH4476_0876, NMBH4476_1216, NMBH4476_1225, NMBH4476_1217, NMBH4476_1218, NMBH4476_1213, NMBH4476_1214, NMBH4476_1251, NMBH4476_0614, NMBH4476_0762, NMBH4476_0426, NMBH4476_0659, NMBH4476_1219, NMBH4476_2006, NMBH4476_1221, NMBH4476_1222, NMBH4476_1223, NMBH4476_1224

Subsystem: Citrate cycle (TCA cycle)